One subsystem of 699037.5.PATRIC.KEGGprot.bhi (csbl/cdifficile_diet_interactions), a genome-scale metabolic model of an organism or community that the file does not name: 7 reactions and 13 genes.
The model file names no subsystems; reactions are grouped by the subsystem or pathway that their identifiers have in BiGG, VMH, KEGG or MetaCyc, so a group may be only a fragment of its pathway.
Gene identifiers with a prefix, such as pob:LPB03_09055, appear to be sequence matches in KEGG and can belong to other species.

reaction | equation | compartment | EC | gene rule | PMID
Monoacylglycerol Acylhydrolase | Glyceride + H2O <=> Carboxylic acid + Glycerol + H+ | cytosol | 3.1.1.23, 3.1.1.79 | pob:LPB03_09055 | -
ATP:glycerol 3-phosphotransferase | ATP + Glycerol <=> ADP + H+ + Glycerol-3-phosphate | cytosol | 2.7.1.30 | cdc:CD196_1250 or cdf:CD630_07410 | -
D-Glyceraldehyde:Nad+ Oxidoreductase | H2O + NAD + D-Glyceraldehyde => NADH + 2 H+ + Glycerate | cytosol | 1.2.1.3 | cdc:CD196_2070 | -
Acyl-Coa:1,2-Diacyl-Sn-Glycerol O-Acyltransferase | Triglyceride + CoA <=> Acyl-CoA + 1,2-Diacyl-sn-glycerol | cytosol | 2.3.1.20 | sals:SLNWT_5536 | -
ATP:1,2-diacylglycerol 3-phosphotransferase | 1,2-Diacyl-sn-glycerol + ATP <=> 1,2-diacyl-sn-glycerol 3-phosphate + ADP + H+ | cytosol | 2.7.1.107 | pdc:CDIF630_02283 or apr:Apre_0330 or cdf:CD630_24390 | -
UDPglucose:1,2-diacylglycerol 3-D-glucosyltransferase | UDP-glucose + 1,2-Diacyl-sn-glycerol <=> Glcbeta1->3acyl2Gro + UDP | cytosol | 2.4.1.157, 2.4.1.336 | tur:AT726_09390 or cdc:CD196_1208 or mpz:Marpi_0366 or cdf:CD630_00190 or tnr:Thena_0183 | -
Diglucosyl diacylglycerol synthase | Glcbeta1->3acyl2Gro + UDP-glucose <=> Diglucosyl-diacylglycerol + UDP | cytosol | 2.4.1.-, 2.4.1.315 | tur:AT726_09390 or cdc:CD196_1208 or cdf:CD630_00190 | -

Genes: pdc:CDIF630_02283, apr:Apre_0330, cdf:CD630_24390, pob:LPB03_09055, tur:AT726_09390, cdc:CD196_1208, cdf:CD630_00190, mpz:Marpi_0366, tnr:Thena_0183, cdc:CD196_1250, cdf:CD630_07410, cdc:CD196_2070, sals:SLNWT_5536

Subsystem: Glycerolipid metabolism